One subsystem of iJB785 (BioModels BIOMD0000001083), a genome-scale metabolic model of an unnamed organism: 11 reactions and 9 genes.
The model assigns no subsystems; reactions are grouped by the KEGG pathway of their KEGG reaction, so a group may be only a fragment of its pathway.

reaction | equation | compartment | EC | gene rule | PMID
Aspartate 1-decarboxylase | L-Aspartate + H+ -> Beta-Alanine + CO2 | cytosol | 4.1.1.15, 4.1.1.11 | SYNPCC7942_RS11740 | -
Pantothenate synthase | Beta-Alanine + ATP + (R)-Pantoate -> AMP + H+ + (R)-Pantothenate + Diphosphate | cytosol | 6.3.2.1 | SYNPCC7942_RS05900 | -
Pantothenate kinase | ATP + (R)-Pantothenate -> D-4'-Phosphopantothenate + ADP + H+ | cytosol | 2.7.1.33 | SYNPCC7942_RS09185 | -
Phosphopantothenate-cysteine ligase | D-4'-Phosphopantothenate + CTP + L-Cysteine -> N-((R)-4-Phosphopantothenoyl)-L-cysteine + CMP + H+ + Diphosphate | cytosol | 6.3.2.5 | SYNPCC7942_RS01490 | -
Phosphopantothenoylcysteine decarboxylase | N-((R)-4-Phosphopantothenoyl)-L-cysteine + H+ -> CO2 + Pantetheine 4'-phosphate | cytosol | 4.1.1.36 | SYNPCC7942_RS01490 | -
Pantetheine-phosphate adenylyltransferase | ATP + H+ + Pantetheine 4'-phosphate -> Dephospho-CoA + Diphosphate | cytosol | 2.7.7.3 | SYNPCC7942_RS10180 | -
Dephospho-CoA kinase | ATP + Dephospho-CoA -> ADP + Coenzyme A + H+ | cytosol | 2.7.1.24 | SYNPCC7942_RS01390 | -
4'-Phosphopantothenate:L-cysteine ligase | D-4'-Phosphopantothenate + ATP + L-Cysteine -> N-((R)-4-Phosphopantothenoyl)-L-cysteine + AMP + H+ + Diphosphate | cytosol | 6.3.2.5 | SYNPCC7942_RS01490 | -
Valine transaminase | 2-Oxoglutarate + L-Valine <-> 3-Methyl-2-oxobutanoate + L-Glutamate | cytosol | 2.6.1.42, 2.6.1.6 | SYNPCC7942_RS05285 | -
3-methyl-2-oxobutanoate hydroxymethyltransferase | 3-Methyl-2-oxobutanoate + H2O + 5,10-Methylenetetrahydrofolate -> 2-Dehydropantoate + 5,6,7,8-Tetrahydrofolate | cytosol | 2.1.2.11 | SYNPCC7942_RS12100 | -
2-dehydropantoate 2-reductase | 2-Dehydropantoate + H+ + Nicotinamide adenine dinucleotide phosphate - reduced <-> Nicotinamide adenine dinucleotide phosphate + (R)-Pantoate | cytosol | 1.1.1.169 | SYNPCC7942_RS07915 | -

Genes: SYNPCC7942_RS07915, SYNPCC7942_RS01490, SYNPCC7942_RS12100, SYNPCC7942_RS11740, SYNPCC7942_RS01390, SYNPCC7942_RS05900, SYNPCC7942_RS10180, SYNPCC7942_RS05285, SYNPCC7942_RS09185

Subsystem: Pantothenate and CoA biosynthesis